polyphosphate metabolism in Nostoc punctiforme
Subsystem of Nostoc-punctiforme (paromita98/RECONSTRUCTION-OF-GENOME-SCALE-METABOLIC-MODEL), a genome-scale metabolic model of Nostoc punctiforme. It holds 3 reactions and 1 gene.

- PPi + ATP <=> ADP + Triphosphate in the cytosol. polyphosphate kinase (EC 2.7.4.1), encoded by NC_010628_1_7117773_7119794.
- H2O + Guanosine 5'-triphosphate,3'-diphosphate => Phosphate + H+ + Guanosine 3',5'-bis(diphosphate) in the cytosol. Guanosine 3'-diphosphate 5'-triphosphate 5'-phosphohydrolase (EC 3.6.1.11), no gene assigned.
- Phosphate + ATP => PPi + ADP in the cytosol. polyphosphate kinase (EC 2.7.4.1), encoded by NC_010628_1_7117773_7119794.